GCF_964249565.1 (pascalaldo/bigg_models_data): Valine, leucine and isoleucine degradation
Organism: an organism or community that the file does not name
3 reactions and 3 genes.
The model file names no subsystems; reactions are grouped by the subsystem or pathway that their identifiers have in BiGG, VMH, KEGG or MetaCyc, so a group may be only a fragment of its pathway.

reaction | equation | compartment | EC | gene rule | PMID
ECOAH9ir: 2 Methylprop 2 enoyl CoA  2 Methylbut 2 enoyl CoA | Trans-2-Methylbut-2-enoyl-CoA + H2O => (S)-3-Hydroxy-2-methylbutyryl-CoA | cytosol | 4.2.1.17 | CLOINNGCF_964249565_17500 | -
HACD9: 3 hydroxyacyl CoA dehydrogenase  2 Methylacetoacetyl CoA | (S)-3-Hydroxy-2-methylbutyryl-CoA + Nicotinamide adenine dinucleotide <=> 2-Methyl-3-acetoacetyl-CoA + H+ + Nicotinamide adenine dinucleotide - reduced | cytosol | 1.1.1.178, 1.1.1.35 | CLOINNGCF_964249565_00720 | -
MACCOAT: 2-Methylacetyl-CoA thiolase | 2-Methyl-3-acetoacetyl-CoA + Coenzyme A => Acetyl-CoA + Propanoyl-CoA | cytosol | 2.3.1.16, 2.3.1.9 | CLOINNGCF_964249565_17525 | -

Genes: CLOINNGCF_964249565_17500, CLOINNGCF_964249565_00720, CLOINNGCF_964249565_17525